Inorganic Ion Transport and Metabolism in Bacillus subtilis subsp. subtilis str. 168
Subsystem of iBsu1147R (tibbdc/ECMpy), a genome-scale metabolic model of Bacillus subtilis subsp. subtilis str. 168. It holds 6 reactions and 5 genes.
The model file names no subsystems; reactions are grouped by the subsystem or pathway that their identifiers have in BiGG, VMH, KEGG or MetaCyc, so a group may be only a fragment of its pathway.

1. Arsenate reductase (EC 1.20.4.1);Arsenate reductase family protein(BSU24770);Arsenate reductase family protein(BSU11500)
   Arsenic acid + 2 Glutathione + 2 H+ <-> Arsenite + Glutathione disulfide + H2O  (cytosol)
   Genes: spxA [BSU11500] or mgsR [BSU24770] or arsC [BSU25780] or yusI [BSU32810]

2. Alkanesulfonate monooxygenase (EC 1.14.14.5)
   flavin mononucleotide reduced + 2-Hydroxyethanesulfonate + Oxygen -> FMN + Glycolaldehyde + H2O + Sulfite  (cytosol)
   Genes: ssuD [BSU08860]

3. Alkanesulfonate monooxygenase (EC 1.14.14.5)
   flavin mononucleotide reduced + Methanesulfonic acid + Oxygen -> Formaldehyde + FMN + H2O + Sulfite  (cytosol)
   Genes: ssuD [BSU08860]

4. Alkanesulfonate monooxygenase (EC 1.14.14.5)
   ethanesulfonate + flavin mononucleotide reduced + Oxygen -> Acetaldehyde + FMN + H2O + Sulfite  (cytosol)
   Genes: ssuD [BSU08860]

5. Alkanesulfonate monooxygenase (EC 1.14.14.5)
   butanesulfonate + flavin mononucleotide reduced + Oxygen -> Butanal + FMN + H2O + Sulfite  (cytosol)
   Genes: ssuD [BSU08860]

6. Alkanesulfonate monooxygenase (EC 1.14.14.5)
   flavin mononucleotide reduced + Oxygen + Sulfoacetate -> FMN + Glyoxylate + H2O + Sulfite  (cytosol)
   Genes: ssuD [BSU08860]

Genes: spxA, mgsR, arsC, yusI, ssuD